# Mismatch repair - Azoarcus sp. DN11
KEGG pathway azd03430
Organism: Azoarcus sp. DN11 (Prokaryotes > Bacteria > Betaproteobacteria > Azoarcus)
The steps and any description are KEGG's general ones. This genome's genes are matched to them by orthology.
Class: Genetic Information Processing > Replication and repair

[Genes]
* CDA09_17235: DNA mismatch repair protein MutL [K03572]
* CDA09_11880: ATP-dependent DNA helicase [K03657; EC 5.6.2.4]
* CDA09_03750: DNA helicase II [K03657; EC 5.6.2.4]
* CDA09_05935: exodeoxyribonuclease VII large subunit [K03601; EC 3.1.11.6]
* xseB (CDA09_03300): exodeoxyribonuclease VII small subunit [K03602; EC 3.1.11.6]
* recJ (CDA09_12585): single-stranded-DNA-specific exonuclease RecJ [K07462; EC 3.1.-.-]
* CDA09_19370: single-stranded DNA-binding protein [K03111]
* CDA09_13945: hypothetical protein [K03111]
* CDA09_22160: single-stranded DNA-binding protein [K03111]
* CDA09_03780: DNA polymerase III subunit alpha [K02337; EC 2.7.7.7]
* CDA09_00015: DNA polymerase III subunit beta [K02338; EC 2.7.7.7]
* CDA09_04610: DNA polymerase III subunit gamma/tau [K02343; EC 2.7.7.7]
* CDA09_03730: DNA polymerase III subunit delta [K02340; EC 2.7.7.7]
* holB (CDA09_15420): DNA polymerase III subunit delta' [K02341; EC 2.7.7.7]
* CDA09_15835: DNA polymerase III subunit epsilon [K02342; EC 2.7.7.7]
* CDA09_11925: DNA polymerase III subunit epsilon [K02342; EC 2.7.7.7]
* CDA09_08950: DNA polymerase III subunit epsilon [K02342; EC 2.7.7.7]
* CDA09_01235: ethanolamine utilization protein [K02342; EC 2.7.7.7]
* CDA09_08150: DNA polymerase III subunit chi [K02339; EC 2.7.7.7]
* CDA09_14895: DNA ligase (NAD(+)) LigA [K01972; EC 6.5.1.2]
* CDA09_07360: restriction endonuclease subunit M [K06223; EC 2.1.1.72]
